# Biosynthesis of secondary metabolites - Polyodon spathula (Mississippi paddlefish) (part 2 of 3)
KEGG pathway pspa01110
Organism: Polyodon spathula (Mississippi paddlefish) (Eukaryotes > Animals > Fishes > other Actinopterygii)
Projected from a reference pathway through KEGG orthologs, so not all of it need apply to this organism.

## Further reactions
- Oxaloacetate <=> Phosphoenolpyruvate. GTP + Oxaloacetate <=> GDP + Phosphoenolpyruvate + CO2 (R00431, EC 4.1.1.32). Catalysed by phosphoenolpyruvate carboxykinase (GTP): 121298464, pck2 (121305155), 121319441.
- Oxaloacetate <=> Phosphoenolpyruvate. ITP + Oxaloacetate <=> IDP + Phosphoenolpyruvate + CO2 (R00726, EC 4.1.1.32). Catalysed by phosphoenolpyruvate carboxykinase (GTP): 121298464, pck2, 121319441.
- Sinapyl alcohol <=> Syringyl lignin (R03919, EC 1.11.1.7). Catalysed by peroxiredoxin 6: prdx6 (121326765).
- 3,4-Dihydroxy-L-phenylalanine <=> Dopamine. 3,4-Dihydroxy-L-phenylalanine <=> Dopamine + CO2 (R02080, EC 4.1.1.28). Catalysed by aromatic-L-amino-acid/L-tryptophan decarboxylase: 121313363, 121314798.
- Dopamine <=> 3,4-Dihydroxyphenylacetaldehyde. Dopamine + H2O + Oxygen <=> 3,4-Dihydroxyphenylacetaldehyde + Ammonia + Hydrogen peroxide (R04300, EC 1.4.3.21, 1.4.3.4). Catalysed by monoamine oxidase: 121295336, maoa (121320592), 121327998; primary-amine oxidase: aoc2 (121301903).
- L-Tyrosine <=> 3-(4-Hydroxyphenyl)pyruvate. L-Tyrosine + H2O + Oxygen <=> 3-(4-Hydroxyphenyl)pyruvate + Ammonia + Hydrogen peroxide (R00729, EC 1.4.3.2). Catalysed by L-amino-acid oxidase: il4i1 (121303996), 121324337.
- L-Tyrosine <=> 3,4-Dihydroxy-L-phenylalanine. L-Tyrosine + Oxygen <=> 3,4-Dihydroxy-L-phenylalanine + H2O (R00731, EC 1.14.18.1). Catalysed by tyrosinase: tyr (121302601).
- L-Tyrosine <=> 3-(4-Hydroxyphenyl)pyruvate. L-Tyrosine + 2-Oxoglutarate <=> 3-(4-Hydroxyphenyl)pyruvate + L-Glutamate (R00734, EC 2.6.1.1, 2.6.1.5). Catalysed by tyrosine aminotransferase: 121296569, 121325490; aspartate aminotransferase, cytoplasmic: got1l1, got1, 121325784; aspartate aminotransferase, mitochondrial: 121325787.
- L-Tyrosine <=> Tyramine. L-Tyrosine <=> Tyramine + CO2 (R00736, EC 4.1.1.28). Catalysed by aromatic-L-amino-acid/L-tryptophan decarboxylase: 121313363, 121314798.
- Tyramine <=> Dopamine. Tyramine + Oxygen + NADH + H+ <=> Dopamine + NAD+ + H2O (R02383, EC 1.14.18.1). Catalysed by tyrosinase: tyr.
- L-Tyrosine <=> 3,4-Dihydroxy-L-phenylalanine. L-Tyrosine + Tetrahydrobiopterin + Oxygen <=> 3,4-Dihydroxy-L-phenylalanine + 4a-Hydroxytetrahydrobiopterin (R07212, EC 1.14.16.2). Catalysed by tyrosine 3-monooxygenase: 121294872, th2 (121319106), 121330128.
- Coniferyl alcohol <=> Guaiacyl lignin (R02596, EC 1.11.1.7). Catalysed by peroxiredoxin 6: prdx6.
- 4-Coumaryl alcohol <=> p-Hydroxyphenyl lignin (R04007, EC 1.11.1.7). Catalysed by peroxiredoxin 6: prdx6.
- Dimethylallyl diphosphate <=> tRNA containing 6-isopentenyladenosine. Dimethylallyl diphosphate + tRNA adenine <=> Diphosphate + tRNA containing 6-isopentenyladenosine (R01122, EC 2.5.1.75). Catalysed by tRNA dimethylallyltransferase: trit1 (121308384).
- Menaquinol <=> 2,3-Epoxymenaquinone. 2,3-Epoxymenaquinone + Gla protein + H2O <=> Menaquinol + Gla protein precursor + CO2 + Oxygen (R09991, EC 4.1.1.90). Catalysed by vitamin K-dependent gamma-carboxylase: ggcx (121303076).
- Menaquinone <=> 2,3-Epoxymenaquinone. 2,3-Epoxymenaquinone + Dithiothreitol <=> Menaquinone + Oxidized dithiothreitol + H2O (R09992, EC 1.17.4.4). Catalysed by vitamin-K-epoxide reductase (warfarin-sensitive): 121305140, vkorc1l1 (121308568).
- Phylloquinone <=> Vitamin K1 epoxide. Phylloquinone + Oxidized dithiothreitol + H2O <=> Vitamin K1 epoxide + Dithiothreitol (R03511, EC 1.17.4.4). Catalysed by vitamin-K-epoxide reductase (warfarin-sensitive): 121305140, vkorc1l1.
- Phylloquinol <=> Vitamin K1 epoxide. Gla protein + Vitamin K1 epoxide + H2O <=> Gla protein precursor + Phylloquinol + CO2 + Oxygen (R05144, EC 4.1.1.90). Catalysed by vitamin K-dependent gamma-carboxylase: ggcx.
- L-Histidine <=> Histamine. L-Histidine <=> Histamine + CO2 (R01167, EC 4.1.1.22). Catalysed by histidine decarboxylase: 121294326, 121298899.
- 2-Oxoglutarate <=> Succinyl-CoA. 2-Oxoglutarate + CoA + NAD+ <=> Succinyl-CoA + CO2 + NADH + H+ (R08549, EC 1.2.1.105). Catalysed by 2-oxoglutarate dehydrogenase E1 component: 121302215, 121303098, ogdhl (121321433); dihydrolipoyl dehydrogenase: 121318328, 121319774; 2-oxoglutarate dehydrogenase E2 component (dihydrolipoamide succinyltransferase): 121329849.
- L-Glutamate <=> L-Glutamyl 5-phosphate. ATP + L-Glutamate <=> ADP + L-Glutamyl 5-phosphate (R00239, EC 2.7.2.11). Catalysed by delta-1-pyrroline-5-carboxylate synthetase: 121322257, 121325708.
- L-Glutamate <=> N-Acetyl-L-glutamate. Acetyl-CoA + L-Glutamate <=> CoA + N-Acetyl-L-glutamate (R00259, EC 2.3.1.1). Catalysed by N-acetylglutamate synthase: nags (121301827).
- Uroporphyrinogen I <=> Coproporphyrinogen I. Uroporphyrinogen I <=> Coproporphyrinogen I + 4 CO2 (R04972, EC 4.1.1.37). Catalysed by uroporphyrinogen decarboxylase: 121326387, urod.
- Coproporphyrinogen III <=> Coproporphyrin III. Coproporphyrinogen III + 3 Oxygen <=> Coproporphyrin III + 3 Hydrogen peroxide (R04178, EC 1.3.3.15). Catalysed by protoporphyrinogen/coproporphyrinogen III oxidase: ppox.
- Heme <=> Biliverdin. Heme + 3 [Reduced NADPH---hemoprotein reductase] + 3 Oxygen <=> Biliverdin + CO + Fe2+ + 3 [Oxidized NADPH---hemoprotein reductase] + 3 H2O (R00311, EC 1.14.14.18). Catalysed by heme oxygenase 1: hmox1a (121309317); heme oxygenase 2: 121301471, 121330934.
- Heme <=> Heme O. Heme + H2O + trans,trans-Farnesyl diphosphate <=> Heme O + Diphosphate (R07411, EC 2.5.1.141). Catalysed by heme o synthase: 121295775, 121296381.
- Heme O <=> Heme A. Heme O + H2O + 2 Acceptor <=> Heme A + 2 Reduced acceptor (R07412, EC 1.17.99.9). Catalysed by heme a synthase: cox15 (121321791).
- 3-Phospho-D-glycerate <=> 3-Phospho-D-glyceroyl phosphate. ATP + 3-Phospho-D-glycerate <=> ADP + 3-Phospho-D-glyceroyl phosphate (R01512, EC 2.7.2.3). Catalysed by phosphoglycerate kinase: 121295652, 121318687.
- 3-Phospho-D-glycerate <=> 3-Phosphonooxypyruvate. 3-Phospho-D-glycerate + NAD+ <=> 3-Phosphonooxypyruvate + NADH + H+ (R01513, EC 1.1.1.95). Catalysed by D-3-phosphoglycerate dehydrogenase / 2-oxoglutarate reductase: 121322335, 121323376.
- L-Serine <=> Pyruvate. L-Serine <=> Pyruvate + Ammonia (R00220, EC 4.3.1.17, 4.3.1.19). Catalysed by threonine dehydratase: 121321497; L-serine/L-threonine ammonia-lyase: 121297404, 121299528, sdsl (121299758).
- L-Serine <=> O-Phospho-L-serine. O-Phospho-L-serine + H2O <=> L-Serine + Orthophosphate (R00582, EC 3.1.3.3). Catalysed by phosphoserine phosphatase: psph (121308582).
- O-Phospho-L-serine <=> 3-Phosphonooxypyruvate. O-Phospho-L-serine + 2-Oxoglutarate <=> 3-Phosphonooxypyruvate + L-Glutamate (R04173, EC 2.6.1.52). Catalysed by phosphoserine aminotransferase: psat1 (121318813).
- L-Serine <=> L-Cysteine. L-Serine + Hydrogen sulfide <=> L-Cysteine + H2O (R00891, EC 4.2.1.22). Catalysed by cystathionine beta-synthase: 121320429, 121327900.
- L-Serine <=> L-Cystathionine. L-Serine + L-Homocysteine <=> L-Cystathionine + H2O (R01290, EC 4.2.1.22). Catalysed by cystathionine beta-synthase: 121320429, 121327900.
- L-Cystathionine <=> L-Cysteine. L-Cystathionine + H2O <=> L-Cysteine + Ammonia + 2-Oxobutanoate (R01001, EC 4.4.1.1). Catalysed by cystathionine gamma-lyase: 121330872.
- L-Cystathionine <=> L-Homocysteine. L-Cystathionine + H2O <=> L-Homocysteine + Ammonia + Pyruvate (R01286, EC 4.4.1.13). Catalysed by kynurenine---oxoglutarate transaminase / cysteine-S-conjugate beta-lyase / glutamine---phenylpyruvate transaminase: kyat1 (121309726), 121327307.
- L-Homocysteine <=> L-Methionine. 5-Methyltetrahydrofolate + L-Homocysteine <=> Tetrahydrofolate + L-Methionine (R00946, EC 2.1.1.13). Catalysed by 5-methyltetrahydrofolate--homocysteine methyltransferase: mtr (121316739).
- 2-Oxo-5-methylthiopentanoic acid <=> Homomethionine. 2-Oxo-5-methylthiopentanoic acid + L-Amino acid <=> Homomethionine + 2-Oxo acid (R08622, EC 2.6.1.-). Catalysed by branched-chain amino acid aminotransferase: 121305960, 121318383, 121319717.
- L-Homocysteine <=> L-Methionine. Betaine + L-Homocysteine <=> N,N-Dimethylglycine + L-Methionine (R02821, EC 2.1.1.5). Catalysed by betaine-homocysteine S-methyltransferase: 121305143, 121313674.
- L-Homocysteine <=> L-Methionine. S-Methyl-L-methionine + L-Homocysteine <=> 2 L-Methionine (R11063, EC 2.1.1.10). Catalysed by homocysteine S-methyltransferase: 121321024, zgc:172121 (121327618).
- D-Glycerate <=> 2-Phospho-D-glycerate. D-Glycerate + ATP <=> 2-Phospho-D-glycerate + ADP (R08572, EC 2.7.1.165). Catalysed by glycerate 2-kinase: glyctk (121329298).
- 2-Phospho-D-glycerate <=> Phosphoenolpyruvate. 2-Phospho-D-glycerate <=> Phosphoenolpyruvate + H2O (R00658, EC 4.2.1.11). Catalysed by enolase 1/2/3: eno3 (121305720), 121306524, 121325742, 121328643, 121328854; enolase 4: eno4 (121326057).
- 2-Phospho-D-glycerate <=> 3-Phospho-D-glycerate (R01518, EC 5.4.2.11). Catalysed by 2,3-bisphosphoglycerate-dependent phosphoglycerate mutase: 121302446, pgam2 (121303230), 121321793, 121325441; bisphosphoglycerate/phosphoglycerate mutase: 121318552, 121319494.
- Ammonia <=> L-Glutamine. L-Glutamine + H2O <=> L-Glutamate + Ammonia (R00256, EC 3.5.1.2, 6.3.5.5). Catalysed by glutaminase: glsl (121299220), 121307149, 121307150, 121322146, 121322917; carbamoyl-phosphate synthase / aspartate carbamoyltransferase / dihydroorotase: cad.
- L-Proline <=> (S)-1-Pyrroline-5-carboxylate. L-Proline + NAD+ <=> (S)-1-Pyrroline-5-carboxylate + NADH + H+ (R01248, EC 1.5.1.2). Catalysed by pyrroline-5-carboxylate reductase: pycr1b (121295847), pycr1a (121296573), pycr3 (121307934), 121314268.
- L-Proline <=> (S)-1-Pyrroline-5-carboxylate. L-Proline + NADP+ <=> (S)-1-Pyrroline-5-carboxylate + NADPH + H+ (R01251, EC 1.5.1.2). Catalysed by pyrroline-5-carboxylate reductase: pycr1b, pycr1a, pycr3, 121314268.
- L-Proline <=> (S)-1-Pyrroline-5-carboxylate. L-Proline + Quinone <=> (S)-1-Pyrroline-5-carboxylate + Hydroquinone (R01253, EC 1.5.5.2). Catalysed by proline dehydrogenase: 121297127, 121299715.
- ATP + Glycerol <=> ADP + sn-Glycerol 3-phosphate (R00847, EC 2.7.1.30). Catalysed by glycerol kinase: 121320565, 121327802.
- ATP + Glycerone <=> ADP + Glycerone phosphate (R01011, EC 2.7.1.29). Catalysed by triose/dihydroxyacetone kinase / FAD-AMP lyase (cyclizing): tkfc (121294721).
- ADP <=> ATP. ATP + H2O <=> ADP + Orthophosphate (R00086, EC 3.6.1.15, 3.6.1.5, 3.6.1.-). Catalysed by adenosinetriphosphatase: entpd2a.1 (121310831); apyrase: entpd8 (121306722), 121308576, 121313858, 121321535, entpd1 (121325967); nucleoside-triphosphatase: ntpcr (121316066).
- ATP + 1-Acylglycerol <=> ADP + 1-Acyl-sn-glycerol 3-phosphate (R02757, EC 2.7.1.94). Catalysed by acylglycerol kinase: agk (121318614).
- Links 1-Acylglycerol and Glycerol. 1-Acylglycerol + H2O <=> Glycerol + Fatty acid (R01351, EC 3.1.1.23). Catalysed by acylglycerol lipase: 121298210, 121329289; abhydrolase domain-containing protein 16A: abhd16a (121298599).
- Links Glycerol and D-Glyceraldehyde. Glycerol + NAD+ <=> D-Glyceraldehyde + NADH + H+ (R01036, EC 1.1.1.21). Catalysed by aldehyde reductase: 121319590, 121319591.
- Links D-Glyceraldehyde and D-Glycerate. D-Glyceraldehyde + NAD+ + H2O <=> D-Glycerate + NADH + H+ (R01752, EC 1.2.1.3). Catalysed by aldehyde dehydrogenase (NAD+): 121297199, 121300056, 121308599; aldehyde dehydrogenase family 9 member A1: 121326944; aldehyde dehydrogenase family 7 member A1: aldh7a1, 121315548.
- Links Glycerol and Triacylglycerol. Glycerol + Fatty acid <=> Triacylglycerol (R01350, EC 3.1.1.34). Catalysed by lipoprotein lipase: 121300697, 121300855, 121301421, 121301562.
- Links Triacylglycerol and 1,2-Diacyl-sn-glycerol. Triacylglycerol + H2O <=> 1,2-Diacyl-sn-glycerol + Fatty acid (R02250, EC 3.1.1.3). Catalysed by bile salt-stimulated lipase: cel.2 (121309691); patatin-like phospholipase domain-containing protein 3: 121299722, pnpla3 (121318463), 121319636; pancreatic lipase-related protein 1: 121312268, 121325914, 121325915; patatin-like phospholipase domain-containing protein 2: pnpla2 (121294827), 121329755; hepatic triacylglycerol lipase: 121294720, 121299164; endothelial lipase: 121304235, 121317715.
- 1,2-Diacyl-sn-glycerol <=> Phosphatidate. Phosphatidate + H2O <=> 1,2-Diacyl-sn-glycerol + Orthophosphate (R02239, EC 3.1.3.4). Catalysed by phospholipid phosphatase: 121300970, plpp1a (121304039), ppap2d (121304480), 121309578, 121314231, 121326438, 121331164; phosphatidate phosphatase LPIN: 121298151, lpin2 (121313159), 121314492, 121315521, 121317516, 121319373; diacylglycerol diphosphate phosphatase / phosphatidate phosphatase: 121302335, 121303131, plpp4 (121325462).
- Phosphatidylserine <=> Phosphatidylethanolamine. Phosphatidylserine <=> Phosphatidylethanolamine + CO2 (R02055, EC 4.1.1.65). Catalysed by phosphatidylserine decarboxylase: pisd (121296838), 121300020, 121307725.
- Phosphatidylethanolamine <=> Phosphatidate. Phosphatidylethanolamine + H2O <=> Ethanolamine + Phosphatidate (R02051, EC 3.1.4.4). Catalysed by phospholipase D1/2: 121305648, 121322911, pld1a (121327426); phospholipase D3/4: pld3 (121304946), 121329666.
- Phosphatidate <=> CDP-diacylglycerol. CTP + Phosphatidate <=> Diphosphate + CDP-diacylglycerol (R01799, EC 2.7.7.41). Catalysed by phosphatidate cytidylyltransferase: 121299979, 121302221, 121302998, 121317481.
- Phosphatidylcholine <=> Phosphatidate. Phosphatidylcholine + H2O <=> Phosphatidate + Choline (R01310, EC 3.1.4.4). Catalysed by phospholipase D1/2: 121305648, 121322911, pld1a; phospholipase D3/4: pld3, 121329666.
- Phosphatidate <=> 1-Acyl-sn-glycerol 3-phosphate. Phosphatidate + CoA <=> 1-Acyl-sn-glycerol 3-phosphate + Acyl-CoA (R02241, EC 2.3.1.51). Catalysed by lysophosphatidate acyltransferase: 121298946, 121304322, agpat2 (121309780); lysocardiolipin and lysophospholipid acyltransferase: 121316203, 121317331; lysophospholipid acyltransferase 1/2: 121313356, 121314808, 121315509, mboat2b (121317542); lysophosphatidic acid acyltransferase / lysophosphatidylinositol acyltransferase: 121312605, agpat4 (121316303), 121320443, 121327762; lysophosphatidiate acyltransferase: agpat5 (121315759), 121316864.
- 1,2-Diacyl-sn-glycerol <=> Phosphatidate. ATP + 1,2-Diacyl-sn-glycerol <=> ADP + Phosphatidate (R02240, EC 2.7.1.107). Catalysed by diacylglycerol kinase (ATP): dgkza (121294700), si:dkey-172j4.3 (121295717), 121295726, 121296032, 121299052, 121307617, dgkaa (121308814), dgkb (121315060), 121318516, 121318690, 121319272, 121319582, dgkh (121320964), 121322412, 121323002, 121323557, 121327197, 121327947, 121329801.
- Links Triacylglycerol and 1,2-Diacyl-sn-glycerol. Triacylglycerol + CoA <=> 1,2-Diacyl-sn-glycerol + Acyl-CoA (R02251, EC 2.3.1.20). Catalysed by diacylglycerol O-acyltransferase 1: 121296694, 121313708, 121315166, 121325403; diacylglycerol O-acyltransferase 2: 121305669, 121306615, dgat2 (121320386).
- Phosphatidylcholine <=> (9Z,12Z,15Z)-Octadecatrienoic acid. Phosphatidylcholine + H2O <=> 1-Acyl-sn-glycero-3-phosphocholine + (9Z,12Z,15Z)-Octadecatrienoic acid (R07859, EC 3.1.1.4). Catalysed by secretory phospholipase A2: pla2g12a (121294974), 121296830, 121296948, 121296949, 121297064, 121299617, 121300266, 121300306, 121300498, 121307564, 121307656, proca1 (121308739), 121321758, 121326104, 121326105; phospholipase B1, membrane-associated: plb1 (121316439), 121317693, si:dkey-177p2.18 (121324324); cytosolic phospholipase A2: 121323823, 121324293, 121326780, 121330672; calcium-independent phospholipase A2: pla2g6 (121306129); HRAS-like suppressor 3: 121306027, 121310123, plaat1l (121315332).
- Phosphatidylcholine <=> (9Z,12Z,15Z)-Octadecatrienoic acid. Phosphatidylcholine + H2O <=> 2-Acyl-sn-glycero-3-phosphocholine + (9Z,12Z,15Z)-Octadecatrienoic acid (R07860, EC 3.1.1.32). Catalysed by HRAS-like suppressor 3: 121306027, 121310123, plaat1l.
- Phosphatidylethanolamine <=> 1,2-Diacyl-sn-glycerol. Phosphatidylethanolamine + H2O <=> 1,2-Diacyl-sn-glycerol + Ethanolamine phosphate (R02052, EC 3.1.4.62). Catalysed by sphingomyelin synthase / ceramide phosphoethanolamine synthase / phosphatidylethanolamine phospholipase C: 121296427, sgms2a (121321796), 121321862, 121325582.
- Phosphatidylethanolamine <=> Phosphatidyl-N-methylethanolamine. S-Adenosyl-L-methionine + Phosphatidylethanolamine <=> S-Adenosyl-L-homocysteine + Phosphatidyl-N-methylethanolamine (R02056, EC 2.1.1.17). Catalysed by phosphatidylethanolamine/phosphatidyl-N-methylethanolamine N-methyltransferase: pemt (121300871).
- Phosphatidyl-N-methylethanolamine <=> Phosphatidyl-N-dimethylethanolamine. S-Adenosyl-L-methionine + Phosphatidyl-N-methylethanolamine <=> S-Adenosyl-L-homocysteine + Phosphatidyl-N-dimethylethanolamine (R03424, EC 2.1.1.71). Catalysed by phosphatidylethanolamine/phosphatidyl-N-methylethanolamine N-methyltransferase: pemt.
- Phosphatidyl-N-dimethylethanolamine <=> Phosphatidylcholine. S-Adenosyl-L-methionine + Phosphatidyl-N-dimethylethanolamine <=> S-Adenosyl-L-homocysteine + Phosphatidylcholine (R01320, EC 2.1.1.71). Catalysed by phosphatidylethanolamine/phosphatidyl-N-methylethanolamine N-methyltransferase: pemt.
- Phosphatidylethanolamine <=> 1,2-Diacyl-sn-glycerol. CDP-ethanolamine + 1,2-Diacyl-sn-glycerol <=> CMP + Phosphatidylethanolamine (R02057, EC 2.7.8.1). Catalysed by ethanolaminephosphotransferase: 121314415, 121315572, 121317474; choline/ethanolamine phosphotransferase: 121299674, 121299717.
- Phosphatidylserine <=> Phosphatidylethanolamine. Phosphatidylethanolamine + L-Serine <=> Phosphatidylserine + Ethanolamine (R07376, EC 2.7.8.29). Catalysed by phosphatidylserine synthase 2: 121294898, 121330068.
- ADP <=> ATP. ATP + NDP <=> ADP + Nucleoside triphosphate (R00331, EC 2.7.4.6). Catalysed by nucleoside-diphosphate kinase: 121295623, 121295624, 121296075, 121296076, nme3 (121300880), nme6 (121317359), 121320577, 121327756, nme4 (121331028); adenylate/nucleoside-diphosphate kinase: ak9 (121315640).
- L-Ornithine <=> L-Glutamate 5-semialdehyde. L-Ornithine + 2-Oxoglutarate <=> L-Glutamate 5-semialdehyde + L-Glutamate (R00667, EC 2.6.1.13). Catalysed by ornithine--oxo-acid transaminase: oat (121321748), 121326201.
- L-Glutamate 5-semialdehyde <=> L-Glutamyl 5-phosphate. L-Glutamate 5-semialdehyde + Orthophosphate + NADP+ <=> L-Glutamyl 5-phosphate + NADPH + H+ (R03313, EC 1.2.1.41). Catalysed by delta-1-pyrroline-5-carboxylate synthetase: 121322257, 121325708.
- L-Ornithine <=> Putrescine. L-Ornithine <=> Putrescine + CO2 (R00670, EC 4.1.1.17). Catalysed by ornithine decarboxylase: 121307313, 121315512, 121317528.
- N-Methylputrescine <=> 1-Methylpyrrolinium. N-Methylputrescine + Oxygen + H+ <=> 1-Methylpyrrolinium + Hydrogen peroxide + Ammonia (R04027, EC 1.4.3.21). Catalysed by primary-amine oxidase: aoc2.
- S-Adenosylmethioninamine + Putrescine <=> Spermidine. S-Adenosylmethioninamine + Putrescine <=> 5'-Methylthioadenosine + Spermidine (R01920, EC 2.5.1.16). Catalysed by spermidine synthase: 121328760, 121328837.
- sn-Glycerol 3-phosphate <=> Glycerone phosphate. sn-Glycerol 3-phosphate + NAD+ <=> Glycerone phosphate + NADH + H+ (R00842, EC 1.1.1.8). Catalysed by glycerol-3-phosphate dehydrogenase (NAD+): 121308957, gpd1l (121314740), 121322377, 121323390.
- sn-Glycerol 3-phosphate <=> Glycerone phosphate. sn-Glycerol 3-phosphate + FAD <=> Glycerone phosphate + FADH2 (R00848, EC 1.1.5.3). Catalysed by glycerol-3-phosphate dehydrogenase: 121322287, 121322695.
- sn-Glycerol 3-phosphate <=> 1-Acyl-sn-glycerol 3-phosphate. sn-Glycerol 3-phosphate + Acyl-CoA <=> 1-Acyl-sn-glycerol 3-phosphate + CoA (R00851, EC 2.3.1.15). Catalysed by glycerol-3-phosphate O-acyltransferase 1/2: gpat2 (121302988), 121321768, gpam (121325494); glycerol-3-phosphate O-acyltransferase 3/4: 121302260, 121303123, gpat3 (121303708), 121314457.
- D-Ribulose 5-phosphate <=> D-Xylulose 5-phosphate (R01529, EC 5.1.3.1). Catalysed by ribulose-phosphate 3-epimerase: 121322446, 121323641.
- 4-Hydroxy-3-polyprenylbenzoate <=> 3,4-Dihydroxy-5-polyprenylbenzoate. 4-Hydroxy-3-polyprenylbenzoate + 2 Reduced [2Fe-2S] ferredoxin + Oxygen + 2 H+ <=> 3,4-Dihydroxy-5-polyprenylbenzoate + 2 Oxidized [2Fe-2S] ferredoxin + H2O (R08770, EC 1.14.15.45). Catalysed by 4-hydroxy-3-polyprenylbenzoate 5-hydroxylase / 2-methoxy-6-polyprenylphenol 4-hydroxylase: 121324831.
- 3,4-Dihydroxy-5-polyprenylbenzoate <=> 3-Methoxy-4-hydroxy-5-polyprenylbenzoate. 3,4-Dihydroxy-5-polyprenylbenzoate + S-Adenosyl-L-methionine <=> 3-Methoxy-4-hydroxy-5-polyprenylbenzoate + S-Adenosyl-L-homocysteine (R08771, EC 2.1.1.114). Catalysed by polyprenyldihydroxybenzoate methyltransferase / 3-demethylubiquinol 3-O-methyltransferase: 121316246, coq3 (121317373).
- 3-Methoxy-4-hydroxy-5-polyprenylbenzoate <=> 2-Polyprenyl-6-methoxyphenol. 3-Methoxy-4-hydroxy-5-polyprenylbenzoate <=> 2-Polyprenyl-6-methoxyphenol + CO2 (R08772, EC 4.1.1.130). Catalysed by 4-hydroxy-3-methoxy-5-polyprenylbenzoate decarboxylase: coq4 (121310835).
- 2-Polyprenyl-6-methoxyphenol <=> 2-Polyprenyl-6-methoxy-1,4-benzoquinone. 2-Polyprenyl-6-methoxyphenol + Oxygen <=> 2-Polyprenyl-6-methoxy-1,4-benzoquinone + H2O (R08773, EC 1.14.13.-). Catalysed by 4-hydroxy-3-polyprenylbenzoate 5-hydroxylase / 2-methoxy-6-polyprenylphenol 4-hydroxylase: 121324831.
- 2-Polyprenyl-6-methoxy-1,4-benzoquinone <=> 2-Polyprenyl-3-methyl-6-methoxy-1,4-benzoquinone. 2-Polyprenyl-6-methoxy-1,4-benzoquinone + S-Adenosyl-L-methionine <=> 2-Polyprenyl-3-methyl-6-methoxy-1,4-benzoquinone + S-Adenosyl-L-homocysteine (R08774). Catalysed by 2-methoxy-6-polyprenyl-1,4-benzoquinol methylase: 121307695, 121307754.
- 2-Polyprenyl-3-methyl-6-methoxy-1,4-benzoquinone <=> 2-Polyprenyl-3-methyl-5-hydroxy-6-methoxy-1,4-benzoquinone. 2-Polyprenyl-3-methyl-6-methoxy-1,4-benzoquinone + Reduced acceptor + Oxygen <=> 2-Polyprenyl-3-methyl-5-hydroxy-6-methoxy-1,4-benzoquinone + Acceptor + H2O (R08775, EC 1.14.13.-). Catalysed by 3-demethoxyubiquinol 3-hydroxylase: coq7.
- 2-Polyprenyl-3-methyl-5-hydroxy-6-methoxy-1,4-benzoquinone <=> Ubiquinone. 2-Polyprenyl-3-methyl-5-hydroxy-6-methoxy-1,4-benzoquinone + S-Adenosyl-L-methionine <=> Ubiquinone + S-Adenosyl-L-homocysteine (R08781, EC 2.1.1.64). Catalysed by polyprenyldihydroxybenzoate methyltransferase / 3-demethylubiquinol 3-O-methyltransferase: 121316246, coq3.
- 2-Polyprenyl-3-methyl-6-methoxy-1,4-benzoquinone <=> 2-Polyprenyl-3-methyl-5-hydroxy-6-methoxy-1,4-benzoquinone. 2-Polyprenyl-3-methyl-6-methoxy-1,4-benzoquinone + NADH + Oxygen <=> 2-Polyprenyl-3-methyl-5-hydroxy-6-methoxy-1,4-benzoquinone + NAD+ + H2O (R13408, EC 1.14.13.253). Catalysed by 3-demethoxyubiquinone 3-hydroxylase (NADH): coq7.
- D-Fructose 6-phosphate <=> D-Fructose 1,6-bisphosphate. ATP + D-Fructose 6-phosphate <=> ADP + D-Fructose 1,6-bisphosphate (R00756, EC 2.7.1.11). Catalysed by 6-phosphofructokinase 1: 121308865, 121310827, 121314084, 121322094, pfklb (121322806).
- D-Fructose 1,6-bisphosphate <=> Glycerone phosphate + D-Glyceraldehyde 3-phosphate (R01068, EC 4.1.2.13). Catalysed by fructose-bisphosphate aldolase, class I: aldob (121302447), 121305342, 121306824, 121308753.
- D-Glyceraldehyde 3-phosphate <=> Glycerone phosphate (R01015, EC 5.3.1.1). Catalysed by triosephosphate isomerase (TIM): tpi1b (121325732).
- D-Glyceraldehyde 3-phosphate <=> 3-Phospho-D-glyceroyl phosphate. D-Glyceraldehyde 3-phosphate + Orthophosphate + NAD+ <=> 3-Phospho-D-glyceroyl phosphate + NADH + H+ (R01061, EC 1.2.1.12). Catalysed by glyceraldehyde 3-phosphate dehydrogenase (phosphorylating): gapdh (121296488), 121325545; glyceraldehyde-3-phosphate dehydrogenase (phosphorylating), spermatogenic: 121299100, 121304239.
- D-Glyceraldehyde 3-phosphate + D-Fructose 6-phosphate <=> D-Erythrose 4-phosphate + D-Xylulose 5-phosphate. D-Fructose 6-phosphate + D-Glyceraldehyde 3-phosphate <=> D-Erythrose 4-phosphate + D-Xylulose 5-phosphate (R01067, EC 2.2.1.1). Catalysed by transketolase: 121297975, 121328604, 121329084.
- D-Glyceraldehyde 3-phosphate + Sedoheptulose 7-phosphate <=> D-Xylulose 5-phosphate + D-Ribose 5-phosphate. Sedoheptulose 7-phosphate + D-Glyceraldehyde 3-phosphate <=> D-Ribose 5-phosphate + D-Xylulose 5-phosphate (R01641, EC 2.2.1.1). Catalysed by transketolase: 121297975, 121328604, 121329084.
- D-Ribose 5-phosphate <=> 5-Phospho-alpha-D-ribose 1-diphosphate. ATP + D-Ribose 5-phosphate <=> AMP + 5-Phospho-alpha-D-ribose 1-diphosphate (R01049, EC 2.7.6.1). Catalysed by ribose-phosphate pyrophosphokinase: 121295615, 121318738, 121320650, 121327988.
- D-Ribose 5-phosphate <=> D-Ribulose 5-phosphate (R01056, EC 5.3.1.6). Catalysed by ribose 5-phosphate isomerase A: rpia (121294703).
- D-Glyceraldehyde 3-phosphate + Sedoheptulose 7-phosphate <=> D-Erythrose 4-phosphate + D-Fructose 6-phosphate. Sedoheptulose 7-phosphate + D-Glyceraldehyde 3-phosphate <=> D-Erythrose 4-phosphate + D-Fructose 6-phosphate (R08575, EC 2.2.1.2). Catalysed by transaldolase: 121294977, 121330382.
- D-Fructose 6-phosphate <=> D-Fructose 1,6-bisphosphate. D-Fructose 1,6-bisphosphate + H2O <=> D-Fructose 6-phosphate + Orthophosphate (R00762, EC 3.1.3.11). Catalysed by fructose-1,6-bisphosphatase I: 121300302, 121300312, 121317224, 121317239.
- L-2-Aminoadipate <=> 2-Oxoadipate. L-2-Aminoadipate + 2-Oxoglutarate <=> 2-Oxoadipate + L-Glutamate (R01939, EC 2.6.1.39). Catalysed by kynurenine/2-aminoadipate aminotransferase: aadat (121328812).
- 2-Oxoadipate <=> Glutaryl-CoA. 2-Oxoadipate + CoA + NAD+ <=> Glutaryl-CoA + CO2 + NADH + H+ (R01933, EC 1.2.1.-). Catalysed by dihydrolipoyl dehydrogenase: 121318328, 121319774; 2-oxoglutarate dehydrogenase E2 component (dihydrolipoamide succinyltransferase): 121329849; 2-oxoadipate dehydrogenase E1 component: 121318271.
- Glutaryl-CoA <=> Crotonoyl-CoA. Glutaryl-CoA + Electron-transferring flavoprotein <=> Crotonoyl-CoA + Reduced electron-transferring flavoprotein + CO2 (R02488, EC 1.3.8.6). Catalysed by glutaryl-CoA dehydrogenase: gcdha (121310183).
- L-2-Aminoadipate 6-semialdehyde <=> N6-(L-1,3-Dicarboxypropyl)-L-lysine. N6-(L-1,3-Dicarboxypropyl)-L-lysine + NAD+ + H2O <=> L-Glutamate + L-2-Aminoadipate 6-semialdehyde + NADH + H+ (R02313, EC 1.5.1.9). Catalysed by alpha-aminoadipic semialdehyde synthase: aass (121319777).
